A KEGG organism pathway
Organism: Acinetobacter baumannii LAC-4 (Prokaryotes > Bacteria > other Gammaproteobacteria > Acinetobacter)
The steps and any description are KEGG's general ones. This genome's genes are matched to them by orthology.

[Interactions and regulation (reference wiring, genes placed by orthology)]
- ABLAC_07530 [acrA] binds ABLAC_07520 [acrB]/ABLAC_08370 [acrB].
- The complex of ABLAC_07530 [acrA] + ABLAC_07520 [acrB]/ABLAC_08370 [acrB] binds ABLAC_35250 [tolC].
- ABLAC_16010 [lpxA] activates KDO2-lipid A.

[Genes]
- ABLAC_18280: putative membrane-associated, metal-dependent hydrolase [K03760; EC 2.7.8.43]
- ABLAC_07320: putative membrane-associated, metal-dependent hydrolase [K03760; EC 2.7.8.43]
- ABLAC_09460: serine protease [K04771; EC 3.4.21.107]
- ABLAC_37280: Thiol-disulfide isomerase and thioredoxin [K03673; EC 1.8.4.15]
- ABLAC_37510: peptidyl-prolyl cis-trans isomerase Cyp18 [K03767; EC 5.2.1.8]
- ABLAC_07530: membrane fusion protein (AdeA-like) [K03585]
- ABLAC_07520: Cation/multidrug efflux pump [K18138]
- ABLAC_08370: RND transporter, HAE1 family [K18138]
- ABLAC_35250: Outer membrane protein [K12340]
- ABLAC_16010: UDP-N-acetylglucosamine acyltransferase [K00677; EC 2.3.1.129]

Name of this pathway: Cationic antimicrobial peptide (CAMP) resistance - Acinetobacter baumannii LAC-4
KEGG pathway abal01503
Class: Human Diseases > Drug resistance: antimicrobial

Cationic antimicrobial peptides (CAMPs) play an important role in host defense against microbial infection and are key components of the innate immune response. These are found among all classes of life ranging from prokaryotes to humans. In addition to the natural peptides, thousands of synthetic variants have been produced. CAMPs weaken the integrity of the bacterial inner and outer membranes and subsequently kill bacterial cells. On the other hand, bacteria have developed a number of mechanisms against CAMPs. These resistance mechanisms include decreased affinity to CAMPs by substitution of anionic cell surface constituents with cationic molecules; biosynthesis and crosslinking of cell envelope components; external trapping mechanisms that bind or neutralize the CAMPs by direct secretion of proteins, or the release of CAMPs binding molecules from the host cell surface; membrane efflux pumps; and production of peptidases.
